One subsystem of Path2Models BMID000000141195, a genome-scale metabolic model of Borrelia bissettii (strain DN127): 3 reactions and 3 genes.
The model assigns no subsystems; reactions are grouped by the KEGG pathway of their KEGG reaction, so a group may be only a fragment of its pathway. Arrows are two-way because the pipeline did not curate directions.

1. UDP-N-acetylmuramoyl-L-alanine:D-glutamate ligase(ADP-forming), EC 6.3.2.9
   H(+) + ADP + phosphate + UDP-N-acetylmuramoyl-L-alanyl-D-glutamate(4-) ⇌ UDP-N-acetylmuramoyl-L-alaninate(3-) + ATP + D-glutamate  (intracellular)
   Genes: BbiDN127_0589

2. glutamate racemase, EC 5.1.1.3
   L-glutamate ⇌ D-glutamate  (intracellular)
   Genes: BbiDN127_0099

3. UDP-N-acetylmuramate:L-alanine ligase (ADP-forming), EC 6.3.2.8
   H(+) + UDP-N-acetylmuramoyl-L-alaninate(3-) + ADP + phosphate ⇌ ATP + L-alanine zwitterion + UDP-N-acetyl-alpha-D-muramate  (intracellular)
   Genes: BbiDN127_0833

Subsystem: D-Glutamine and D-glutamate metabolism